m-cresol degradation in an organism or community that the file does not name
Subsystem of L_acidophilus_NCFM (cumbof/muODE), a genome-scale metabolic model of an organism or community that the file does not name. It holds 7 reactions and 1 gene.

reaction | equation | compartment | EC | gene rule | PMID
Phenylethylalcohol:NAD+ oxidoreductase | NAD + 2-phenylethanol <=> H+ + NADH + alpha-Tolualdehyde | cytosol | 1.1.1.1 | NC_006814_3_443 | -
4-Hydroxyphenylethanol:NAD+ oxidoreductase | NAD + Tyrosol <=> H+ + NADH + 4-Hydroxyphenylacetaldehyde | cytosol | 1.1.1.1 | NC_006814_3_443 | -
p-Methylbenzaldehyde:NADP+ oxidoreductase | H2O + NADP + p-Tolualdehyde <=> 2 H+ + NADPH + Toluate | cytosol | 1.2.1.28 | - | -
Benzaldehyde dehydrogenase | H2O + NAD + p-Tolualdehyde <=> 2 H+ + NADH + Toluate | cytosol | 1.2.1.28 | - | -
rxn03934 | H2O + NADP + o-Tolualdehyde <=> 2 H+ + NADPH + o-Toluate | cytosol | 1.2.1.28 | - | -
rxn03935 | H2O + NADP + m-Tolualdehyde <=> 2 H+ + NADPH + m-toluate | cytosol | 1.2.1.28 | - | -
Benzaldehyde dehydrogenase | H2O + NAD + m-Tolualdehyde <=> 2 H+ + NADH + m-toluate | cytosol | 1.2.1.28 | - | -